One subsystem of AGORA2 Enterococcus faecium VAN 345, a genome-scale metabolic model of Enterococcus faecium VAN 345, version 2.01: 11 reactions and 10 genes.

1. N-Acetylglucosamine Kinase, EC 2.7.1.59
   N-acetyl-D-glucosamine + ATP → N-acetyl-D-glucosamine 6-phosphate(2-) + ADP + proton  (cytosol)

2. N-Acetylglucosamine-6-Phosphate Deacetylase, EC 3.5.1.25
   N-acetyl-D-glucosamine 6-phosphate(2-) + Water → Acetate + D-Glucosamine 6-phosphate  (cytosol)
   Genes: SM3_RS15575

3. Glucosamine-6-Phosphate Deaminase, EC 3.5.99.6
   D-Glucosamine 6-phosphate + Water → D-Fructose 6-phosphate + Ammonium  (cytosol)
   Genes: SM3_RS05980

4. Glutamine-Fructose-6-Phosphate Transaminase, EC 2.6.1.16
   D-Fructose 6-phosphate + L-glutamine → D-Glucosamine 6-phosphate + L-glutamate  (cytosol)
   Genes: 1157471.3.1916.peg

5. N-acetylmannosamine 6-phosphate epimerase, EC 5.1.3.9
   N-acetyl-D-mannosamine 6-phosphate(2-) ⇌ N-acetyl-D-glucosamine 6-phosphate(2-)  (cytosol)
   Genes: SM3_RS14265

6. N-Acetyl-D-Mannosamine Kinase, EC 2.7.1.60
   N-acetyl-D-mannosamine + ATP → N-acetyl-D-mannosamine 6-phosphate(2-) + ADP + proton  (cytosol)
   Genes: SM3_RS11960

7. UDP-N-Acetylglucosamine Diphosphorylase, EC 2.7.7.23
   N-Acetyl-D-glucosamine 1-phosphate + proton + UTP → Diphosphate + UDP-N-acetyl-alpha-D-glucosamine(2-)  (cytosol)
   Genes: 1157471.3.666_5_4.peg

8. UDP-N-acetylglucosamine 2-epimerase, EC 5.1.3.14
   UDP-N-acetyl-alpha-D-glucosamine(2-) ⇌ UDP-N-acetyl-D-mannosamine  (cytosol)

9. beta-1,4-N-acetylmannosaminyltransferase, EC 2.4.1.187
   UDP-N-acetyl-D-mannosamine + Undecaprenyl diphospho N-acetyl-glucosamine ⇌ N-Acetyl-beta-D-mannosaminyl-1,4-N-acetyl-D- glucosaminyldiphosphoundecaprenol + proton + UDP  (cytosol)

10. UDP-N-Acetylglucosamine 4-Epimerase, EC 5.1.3.7
   UDP-N-acetyl-alpha-D-glucosamine(2-) ⇌ UDP-N-acetyl-D-galactosamine(2-)  (cytosol)
   Genes: SM3_RS13125 or SM3_RS08740

11. UDP-N-acetylglucosamine 1-carboxyvinyltransferase (EC 2.5.1.7)
   Phosphoenolpyruvate + UDP-N-acetyl-alpha-D-glucosamine(2-) ⇌ hydrogenphosphate + UDP-N-acetyl-3-O-(1-carboxyvinyl)-D-glucosamine  (cytosol)
   Genes: SM3_RS11940 or SM3_RS07855

Genes: SM3_RS15575, SM3_RS14265, SM3_RS11960, SM3_RS05980, 1157471.3.1916.peg, SM3_RS13125, SM3_RS08740, SM3_RS11940, SM3_RS07855, 1157471.3.666_5_4.peg

Subsystem: Aminosugar metabolism